Secondary transporters in an organism or community that the file does not name
Subsystem of JX_bin_6_pep (JianfengLiu1/Biohydrogen_GEMs_iMeta), a genome-scale metabolic model of an organism or community that the file does not name. It holds 3 reactions and 1 gene.
The model file names no subsystems; reactions are grouped by the subsystem or pathway that their identifiers have in BiGG, VMH, KEGG or MetaCyc, so a group may be only a fragment of its pathway.

reaction | equation | compartment | EC | gene rule | PMID
CAt6 | Calcium [cytosol] + Sodium [extracellular space] <=> Calcium [extracellular space] + Sodium [cytosol] | several | - | - | -
GALt2_3 | Beta D-Galactose [extracellular space] + H+ [extracellular space] => Beta D-Galactose [cytosol] + H+ [cytosol] | several | - | - | -
Major Facilitator(MFS) TCDB:2.A.1.14.6 | Sodium [extracellular space] + Phosphate [extracellular space] => Sodium [cytosol] + Phosphate [cytosol] | several | - | JX_bin_6_GM000823 | -